Transport in an organism or community that the file does not name
Subsystem of R_torques (behzadk/ParaGEM), a genome-scale metabolic model of an organism or community that the file does not name. It holds 62 reactions and 54 genes.
The model file names no subsystems; reactions are grouped by the subsystem or pathway that their identifiers have in BiGG, VMH, KEGG or MetaCyc, so a group may be only a fragment of its pathway.

- H+ [extracellular space] + 2 Hydroxymethyl phenol [extracellular space] ⇌ H+ [cytosol] + 2 Hydroxymethyl phenol [cytosol]. 2  hydroxymethyl phenol transport inout via proton symport, no gene assigned.
- H+ [extracellular space] + 2-Phosphoglycolate [extracellular space] ⇌ 2-Phosphoglycolate [cytosol] + H+ [cytosol]. 2 Phosphoglycolate transport inout via proton symport, no gene assigned.
- 4-Aminobenzoate [extracellular space] ⇌ 4-Aminobenzoate [cytosol]. 4 aminobenzoate extracellular to cytosol, no gene assigned.
- Adenosine [extracellular space] + H+ [extracellular space] → Adenosine [cytosol] + H+ [cytosol]. Adenosine transport in via proton symport, no gene assigned.
- ATP [cytosol] + H2O [cytosol] + L-Arabinose [extracellular space] → ADP [cytosol] + L-Arabinose [cytosol] + H+ [cytosol] + Phosphate [cytosol]. L-arabinose transport via ABC system (EC 3.6.3.17), encoded by EDK23081_1 and EDK23313_1 and EDK24472_1.
- L-Arabinose [extracellular space] + H+ [extracellular space] ⇌ L-Arabinose [cytosol] + H+ [cytosol]. L-arabinose transport via proton symport, no gene assigned.
- ATP [cytosol] + Calcium [cytosol] + H2O [cytosol] → ADP [cytosol] + H+ [cytosol] + Phosphate [cytosol] + Calcium [extracellular space]. Calcium efflux  via ABC system (EC 3.6.3, 3.6.3.8), encoded by EDK24670_1.
- ATP [cytosol] + Cadmium [cytosol] + H2O [cytosol] → ADP [cytosol] + H+ [cytosol] + Phosphate [cytosol] + Cadmium [extracellular space]. Cadmium transport out via ABC system (EC 3.6.3.46), encoded by EDK24541_1.
- ATP [cytosol] + H2O [cytosol] + Choline [extracellular space] → ADP [cytosol] + Choline [cytosol] + H+ [cytosol] + Phosphate [cytosol]. Choline transport via ABC system, encoded by EDK23623_1 and EDK23625_1.
- Citrate [extracellular space] + H+ [extracellular space] + Zinc [extracellular space] → Citrate [cytosol] + H+ [cytosol] + Zinc [cytosol]. Citrate transport in via Zn complex, no gene assigned.
- ATP [cytosol] + H2O [cytosol] + Co2+ [extracellular space] → ADP [cytosol] + Co2+ [cytosol] + H+ [cytosol] + Phosphate [cytosol]. Cobalt transport via ABC system, encoded by (EDK23368_1 and EDK23369_1 and EDK23370_1) or (EDK25411_1 and EDK25412_1 and EDK25413_1).
- ATP [cytosol] + Cu2+ [cytosol] + H2O [cytosol] → ADP [cytosol] + H+ [cytosol] + Phosphate [cytosol] + Cu2+ [extracellular space]. Copper export via ATPase (EC 3.6.3.4), encoded by EDK24931_1.
- Cys-Gly [extracellular space] + H+ [extracellular space] → Cys-Gly [cytosol] + H+ [cytosol]. Cys Gly transport in via symport, no gene assigned.
- Cytidine [extracellular space] + H+ [extracellular space] → Cytidine [cytosol] + H+ [cytosol]. Cytidine transport in via proton symport, no gene assigned.
- D-Alanine [extracellular space] + H+ [extracellular space] ⇌ D-Alanine [cytosol] + H+ [cytosol]. D-alanine transport via proton symport, encoded by EDK23850_1.
- Dodecanoate (n-C12:0) [periplasm] + H+ [periplasm] → Dodecanoate (n-C12:0) [cytosol] + H+ [cytosol]. Dodecanoate transport via proton symport, no gene assigned.
- H+ [extracellular space] + Dextrin [extracellular space] → H+ [cytosol] + Dextrin [cytosol]. Dextrin transport in via proton symport, no gene assigned.
- ATP [cytosol] + H2O [cytosol] + Fe2+ [extracellular space] → ADP [cytosol] + Fe2+ [cytosol] + H+ [cytosol] + Phosphate [cytosol]. Iron (II) transport via ABC system, encoded by EDK23940_1 or EDK24821_1 or EDK25291_1 or (EDK25641_1 and EDK25642_1).
- Fe3+ [extracellular space] → Fe3+ [cytosol]. Ferric iron uptake, plasma membrane, no gene assigned.
- 2 Phosphate [cytosol] + D-Glucose 6-phosphate [extracellular space] → D-Glucose 6-phosphate [cytosol] + 2 Phosphate [extracellular space]. Glucose-6-phosphate transport via phosphate antiport, no gene assigned.
- ATP [cytosol] + H2O [cytosol] + D-Galactose [extracellular space] → ADP [cytosol] + D-Galactose [cytosol] + H+ [cytosol] + Phosphate [cytosol]. D-galactose transport via ABC system (EC 3.6.3.17), encoded by EDK25718_1 or (EDK25711_1 and EDK25712_1 and EDK25718_1).
- ATP [cytosol] + H2O [cytosol] + L-Glutamate [extracellular space] → ADP [cytosol] + L-Glutamate [cytosol] + H+ [cytosol] + Phosphate [cytosol]. L-glutamate transport via ABC system (EC 3.6.3.21), encoded by EDK23874_1 and EDK24958_1.
- L-Glutamate [extracellular space] + H+ [extracellular space] ⇌ L-Glutamate [cytosol] + H+ [cytosol]. L glutamate transport via proton symport  reversible, encoded by EDK24998_1.
- ATP [cytosol] + H2O [cytosol] + Glycine betaine [extracellular space] → ADP [cytosol] + Glycine betaine [cytosol] + H+ [cytosol] + Phosphate [cytosol]. Glycine betaine transport via ABC system, encoded by EDK23623_1 and EDK23625_1.
- Glycine betaine [extracellular space] + H+ [extracellular space] ⇌ Glycine betaine [cytosol] + H+ [cytosol]. Glycine betaine transport via proton symport, reversible, no gene assigned.
- GMP [extracellular space] + H+ [extracellular space] ⇌ GMP [cytosol] + H+ [cytosol]. GMP transport inout via proton symport, no gene assigned.
- H+ [periplasm] + Hexadecanoate (n-C16:0) [periplasm] → H+ [cytosol] + Hexadecanoate (n-C16:0) [cytosol]. Hexadecanoate transport via proton symport, encoded by EDK23161_1.
- H+ [extracellular space] + Hydroquinone [extracellular space] ⇌ H+ [cytosol] + Hydroquinone [cytosol]. Hydroquinone transport inout via proton symport, no gene assigned.
- Indole 3 acetaldehyde [cytosol] ⇌ Indole 3 acetaldehyde [extracellular space]. Indoleacetaldehyde transport  extracellular, no gene assigned.
- H+ [extracellular space] + L-Isoleucine [extracellular space] ⇌ H+ [cytosol] + L-Isoleucine [cytosol]. L isoleucine reversible transport via proton symport, encoded by EDK25663_1.
- ATP [cytosol] + H2O [cytosol] + Lactose [extracellular space] → ADP [cytosol] + H+ [cytosol] + Lactose [cytosol] + Phosphate [cytosol]. Lactose transport via ABC system (import), encoded by EDK23080_1 and EDK23082_1 and EDK23314_1.
- H+ [extracellular space] + L-Leucine [extracellular space] ⇌ H+ [cytosol] + L-Leucine [cytosol]. L leucine reversible transport via proton symport, encoded by EDK25663_1.
- L-Lactate [cytosol] + Sodium [cytosol] + 2 H+ [extracellular space] + L-Malate [extracellular space] → 2 H+ [cytosol] + L-Malate [cytosol] + L-Lactate [extracellular space] + Sodium [extracellular space]. Malate HNa lactate antiporter, encoded by EDK24245_1.
- L-Malate [extracellular space] + Sodium [extracellular space] → L-Malate [periplasm] + Sodium [periplasm]. Na+/malate symporter, no gene assigned.
- ATP [cytosol] + H2O [cytosol] + Maltose [extracellular space] → ADP [cytosol] + H+ [cytosol] + Maltose [cytosol] + Phosphate [cytosol]. Maltose transport via ABC system (EC 3.6.3.19), no gene assigned.
- ATP [cytosol] + H2O [cytosol] + Maltotriose [extracellular space] → ADP [cytosol] + H+ [cytosol] + Maltotriose [cytosol] + Phosphate [cytosol]. Maltotriose transport via ABC system (EC 3.6.3), no gene assigned.
- ATP [cytosol] + H2O [cytosol] + Melibiose [extracellular space] → ADP [cytosol] + H+ [cytosol] + Melibiose [cytosol] + Phosphate [cytosol]. Melibiose transport via ABC system (import), no gene assigned.
- Magnesium [extracellular space] → Magnesium [cytosol]. Magnesium transport in/out via permease (no H+), encoded by EDK25361_1.
- H+ [extracellular space] + Mn2+ [extracellular space] → H+ [cytosol] + Mn2+ [cytosol]. Manganese transport in via proton symport, no gene assigned.
- ATP [cytosol] + H2O [cytosol] + Molybdate [extracellular space] → ADP [cytosol] + H+ [cytosol] + Molybdate [cytosol] + Phosphate [cytosol]. Molybdate transport via ABC system (EC 3.6.3.29), encoded by EDK25370_1 and EDK25371_1 and EDK25372_1.
- H+ [extracellular space] + Nitrite [extracellular space] ⇌ H+ [cytosol] + Nitrite [cytosol]. Nitrite transport in via proton symport, reversible, no gene assigned.
- H+ [periplasm] + Octadecenoate (n-C18:1) [periplasm] → H+ [cytosol] + Octadecenoate (n-C18:1) [cytosol]. Octadecenoate transport via proton symport, no gene assigned.
- H+ [extracellular space] + Phenylacetic acid [extracellular space] ⇌ H+ [cytosol] + Phenylacetic acid [cytosol]. PACt2r, no gene assigned.
- H+ [extracellular space] + Phosphoenolpyruvate [extracellular space] ⇌ H+ [cytosol] + Phosphoenolpyruvate [cytosol]. Phosphoenolpyruvate transport in via proton symport, no gene assigned.
- Phosphoenolpyruvate [cytosol] + N-Acetyl-D-glucosamine [extracellular space] → N-Acetyl-D-glucosamine 6-phosphate [cytosol] + Pyruvate [cytosol]. N-Acetyl-D-glucosamine transport via PEP:Pyr PTS, encoded by EDK24170_1 and EDK25742_1 and EDK25743_1.
- Phosphoenolpyruvate [cytosol] + Arbutin [extracellular space] → Arbutin 6-phosphate [cytosol] + Pyruvate [cytosol]. Arbutin transport via PEPPyr PTS, encoded by EDK23968_1 and EDK25742_1 and EDK25743_1.
- Phosphoenolpyruvate [cytosol] + D-Fructose [extracellular space] → D-Fructose 1-phosphate [cytosol] + Pyruvate [cytosol]. D-fructose transport via PEP:Pyr PTS, encoded by EDK24511_1 or (EDK24511_1 and EDK25742_1 and EDK25743_1).
- Phosphoenolpyruvate [cytosol] + Galactitol [extracellular space] → Galactitol 1-phosphate [cytosol] + Pyruvate [cytosol]. Galactitol transport via PEP:Pyr PTS, no gene assigned.
- Phosphoenolpyruvate [cytosol] + D-Glucose [extracellular space] → D-Glucose 6-phosphate [cytosol] + Pyruvate [cytosol]. D-glucose transport via PEP:Pyr PTS, encoded by EDK24170_1 and EDK25742_1 and EDK25743_1.
- Phosphoenolpyruvate [cytosol] + Salicin [extracellular space] → Pyruvate [cytosol] + Salicin 6-phosphate [cytosol]. Salicin transport via PEP:Pyr PTS, encoded by EDK23968_1 and EDK25742_1 and EDK25743_1.
- Phosphoenolpyruvate [cytosol] + Sucrose [extracellular space] → Pyruvate [cytosol] + Sucrose 6-phosphate [cytosol]. Sucrose transport via PEP:Pyr PTS, encoded by EDK23358_1 and EDK25742_1 and EDK25743_1.
- Phosphoenolpyruvate [cytosol] + Trehalose [extracellular space] → Pyruvate [cytosol] + Alpha,alpha'-Trehalose 6-phosphate [cytosol]. Trehalose transport via PEP:Pyr PTS (EC 2.7.1.69), no gene assigned.
- 3 Sodium [extracellular space] + Phosphate [extracellular space] → 3 Sodium [cytosol] + Phosphate [cytosol]. Phosphate transport in/out via three Na+ symporter, encoded by EDK24274_1.
- ATP [cytosol] + H2O [cytosol] + L-Proline [extracellular space] → ADP [cytosol] + H+ [cytosol] + Phosphate [cytosol] + L-Proline [cytosol]. L-proline transport via ABC system, encoded by (EDK23623_1 and EDK23625_1) or (EDK23624_1 and EDK25623_1).
- H+ [extracellular space] + Riboflavin [extracellular space] → H+ [cytosol] + Riboflavin [cytosol]. Riboflavin transport in via proton symport, encoded by EDK24720_1.
- 3 H+ [cytosol] + Nicotinamide adenine dinucleotide [cytosol] + Ferredoxin (reduced form 4:2) [cytosol] → Nicotinamide adenine dinucleotide - reduced [cytosol] + 2 H+ [extracellular space] + Ferredoxin (oxidized form 4:2) [cytosol]. Ferredoxin:NAD oxidoreductase ( 2 protons traslocation), encoded by EDK24761_1 and EDK24762_1 and EDK24763_1 and EDK24764_1 and EDK24765_1 and EDK24766_1.
- Sulfur [extracellular space] ⇌ Sulfur [cytosol]. Sulfur diffusion, spontaneous (no gene).
- H+ [extracellular space] + Uracil [extracellular space] → H+ [cytosol] + Uracil [cytosol]. Uracil transport in via proton symport, encoded by EDK23706_1.
- H+ [extracellular space] + Urate [extracellular space] ⇌ H+ [cytosol] + Urate [cytosol]. Urate permease, no gene assigned.
- H+ [extracellular space] + L-Valine [extracellular space] ⇌ H+ [cytosol] + L-Valine [cytosol]. L valine reversible transport via proton symport, encoded by EDK25663_1.
- H+ [extracellular space] + Xanthine [extracellular space] → H+ [cytosol] + Xanthine [cytosol]. Xanthine transport in via proton symport, encoded by EDK25366_1.
- 4 H+ [cytosol] + Sodium [cytosol] + Nicotinamide adenine dinucleotide - reduced [cytosol] + Ubiquinone-8 [cytosol] → Nicotinamide adenine dinucleotide [cytosol] + Ubiquinol-8 [cytosol] + 3 H+ [periplasm] + Sodium [periplasm]. NADH: quinone oxidoreductas, NQR-type, no gene assigned.

Genes: EDK24170_1, EDK25742_1, EDK25743_1, EDK23081_1, EDK23313_1, EDK24472_1, EDK23968_1, EDK24670_1, EDK24541_1, EDK23623_1, EDK23625_1, EDK23368_1, EDK23369_1, EDK23370_1, EDK25411_1, EDK25412_1, EDK25413_1, EDK24931_1, EDK23850_1, EDK23940_1, EDK24821_1, EDK25291_1, EDK25641_1, EDK25642_1, EDK24511_1, EDK25718_1, EDK25711_1, EDK25712_1, EDK23874_1, EDK24958_1, EDK24998_1, EDK23161_1, EDK25663_1, EDK23080_1, EDK23082_1, EDK23314_1, EDK24245_1, EDK25361_1, EDK25370_1, EDK25371_1, EDK25372_1, EDK24274_1, EDK23624_1, EDK25623_1, EDK24720_1, EDK24761_1, EDK24762_1, EDK24763_1, EDK24764_1, EDK24765_1, EDK24766_1, EDK23358_1, EDK23706_1, EDK25366_1